352_or_mb1_mdr_rdr_dp_mb2_lib_bz_fix (JorgeAEP/JorgeEspejel_MasterThesis): Fatty Acid Metabolism
Organism: an organism or community that the file does not name
135 reactions and 15 genes.
The model file names no subsystems; reactions are grouped by the subsystem or pathway that their identifiers have in BiGG, VMH, KEGG or MetaCyc, so a group may be only a fragment of its pathway.

1. Acyl CoA dehydrogenase  acyl CoA dehydrogenase  oleicyl CoA   C181d9 (ACOAD26f)
   FAD + Octadecenoyl-CoA (n-C18:1CoA) <=> FADH2 + Trans cis octadeca 2 9 dienoyl CoA  (cytosol)
   Genes: HDIOOA_04850

2. 3 hydroxyacyl CoA dehydratase  3 hydroxy  9Z  octadecenyl CoA (ECOAH29)
   S 3 hydroxy 9Z octadecenyl CoA <=> H2O + Trans cis octadeca 2 9 dienoyl CoA  (cytosol)
   Genes: HDIOOA_03963

3. 3 hydroxyacyl CoA dehydratase  3 hydroxy  11Z  octadecenyl CoA (ECOAH25)
   3 hydroxy 11Z octadecenyl CoA <=> H2O + Trans cis octadeca 2 11 dienoyl CoA  (cytosol)
   Genes: HDIOOA_03963

4. Acyl CoA dehydrogenase  vaccenyl CoA (ACOAD22f)
   FAD + Vaccenyl coenzyme A <=> FADH2 + Trans cis octadeca 2 11 dienoyl CoA  (cytosol)
   Genes: HDIOOA_04850

5. 3 hydroxyacyl CoA dehydratase  3 hydroxy  9Z  hexadecenyl CoA (ECOAH26)
   S 3 hydroxy 9Z hexadecenyl CoA <=> H2O + (E)-hexadec-2-enoyl-CoA  (cytosol)
   Genes: HDIOOA_03963

6. Acyl CoA dehydrogenase  cis hexadec 9 enoyl CoA (ACOAD23f)
   FAD + Hexadecenoyl-CoA (n-C16:1CoA) <=> FADH2 + (E)-hexadec-2-enoyl-CoA  (cytosol)
   Genes: HDIOOA_04850

7. 3 hydroxyacyl CoA dehydratase  3 hydroxy  7Z  tetradecenyl CoA (ECOAH27)
   S 3 hydroxy 7Z tetradecenyl CoA <=> H2O + Trans cis tetradeca 2 7 dienoyl CoA  (cytosol)
   Genes: HDIOOA_03963

8. Acyl CoA dehydrogenase  cis tetradec 7 enoyl CoA (ACOAD24f)
   FAD + Tetradecenoyl-CoA (n-C14:1CoA) <=> FADH2 + Trans cis tetradeca 2 7 dienoyl CoA  (cytosol)
   Genes: HDIOOA_04850

9. 3 hydroxyacyl CoA dehydratase  3 hydroxy  5Z  dodedecenyl CoA (ECOAH28)
   S 3 hydroxy 5Z dodedecenyl CoA <=> Trans cis dodedeca 2 5 dienoyl CoA + H2O  (cytosol)
   Genes: HDIOOA_03963

10. Acyl CoA dehydrogenase  cis dodedec 5 enoyl CoA  C121d5 (ACOAD25f)
   FAD + Cis dodedec 5 enoyl CoA <=> FADH2 + Trans cis dodedeca 2 5 dienoyl CoA  (cytosol)
   Genes: HDIOOA_04850

11. 3 hydroxyacyl CoA dehydratase  3 hydroxy  7Z  hexadecenyl CoA (ECOAH30)
   S 3 hydroxy 7Z hexadecenyl CoA <=> H2O + Trans cis hexadeca 2 7 dienoyl CoA  (cytosol)
   Genes: HDIOOA_03963

12. Acyl CoA dehydrogenase  cis hexadec 7 enoyl CoA (ACOAD27f)
   FAD + Cis hexadec 7 enoyl CoA <=> FADH2 + Trans cis hexadeca 2 7 dienoyl CoA  (cytosol)
   Genes: HDIOOA_04850

13. 3 hydroxyacyl CoA dehydratase  3 hydroxy  5Z  tetradecenyl CoA (ECOAH31)
   3-hydroxy-(5Z)-dodecenoyl-CoA <=> H2O + Trans cis tetradeca 2 5 dienoyl CoA  (cytosol)
   Genes: HDIOOA_03963

14. Acyl CoA dehydrogenase  cis tetradec 5 enoyl CoA (ACOAD28f)
   FAD + Cis tetradec 5 enoyl CoATetradecenoyl CoA n C141d5CoA <=> FADH2 + Trans cis tetradeca 2 5 dienoyl CoA  (cytosol)
   Genes: HDIOOA_04850

15. 3 hydroxyacyl CoA dehydratase  3 hydroxy  6Z  octadecenyl CoA (ECOAH32)
   S 3 hydroxy 6Z octadecenyl CoA <=> H2O + Trans cis octadeca 2 6 dienoyl CoA  (cytosol)
   Genes: HDIOOA_03963

16. Acyl CoA dehydrogenase  petroselenyl CoA (ACOAD29f)
   FAD + Petroselenic coenzyme A <=> FADH2 + Trans cis octadeca 2 6 dienoyl CoA  (cytosol)
   Genes: HDIOOA_04850

17. 3 hydroxyacyl CoA dehydratase  3 hydroxy  4Z  hexadecenyl CoA (ECOAH33)
   S 3 hydroxy 4Z hexadecenyl CoA <=> H2O + Trans cis hexadeca 2 4 dienoyl CoA  (cytosol)
   Genes: HDIOOA_03963

18. Acyl CoA dehydrogenase  cis hexadec 4 enoyl CoA (ACOAD30f)
   FAD + Cis hexadec 4 enoyl CoA <=> FADH2 + Trans cis hexadeca 2 4 dienoyl CoA  (cytosol)
   Genes: HDIOOA_04850

19. 3 hydroxyacyl CoA dehydratase  3 hydroxy  9Z 12Z  octadec dienyl CoA (ECOAH34)
   S 3 hydroxy 9Z 12Z octadecedienyl CoA <=> H2O + Trans cis cis octadeca 2 9 12 trienoyl CoA  (cytosol)
   Genes: HDIOOA_03963

20. Acyl CoA dehydrogenase  linoleic coenzyme A (ACOAD31f)
   FAD + Linoleic coenzyme A <=> FADH2 + Trans cis cis octadeca 2 9 12 trienoyl CoA  (cytosol)
   Genes: HDIOOA_04850

21. 3 hydroxyacyl CoA dehydratase  3 hydroxy  7Z 10Z  hexadec dienyl CoA (ECOAH35)
   3-hydroxy-(7Z,10Z)-hexadecadienoyl-CoA <=> H2O + Trans cis cis hexadeca 2 7 10 trienoyl CoA  (cytosol)
   Genes: HDIOOA_03963

22. Acyl CoA dehydrogenase  cis cis hexadec 7 10 dienoyl CoA (ACOAD32f)
   FAD + Cis cis hexadec 7 10 dienoyl CoA <=> FADH2 + Trans cis cis hexadeca 2 7 10 trienoyl CoA  (cytosol)
   Genes: HDIOOA_04850

23. 3 hydroxyacyl CoA dehydratase  3 hydroxy  5Z 8Z  tetradec dienyl CoA (ECOAH36)
   S 3 hydroxy 5Z 8Z tetradecedienyl CoA <=> H2O + Trans cis cis tetradec 2 5 8 trienoyl CoA  (cytosol)
   Genes: HDIOOA_03963

24. Acyl CoA dehydrogenase  cis cis tetradec 5 8 dienoyl CoA (ACOAD33f)
   FAD + Cis cis tetradec 5 8 dienoyl CoA <=> FADH2 + Trans cis cis tetradec 2 5 8 trienoyl CoA  (cytosol)
   Genes: HDIOOA_04850

25. 3 hydroxyacyl CoA dehydratase  3 hydroxy  6Z  dodedecenyl CoA (ECOAH37)
   S 3 hydroxy 6Z dodedecenyl CoA <=> Trans cis dodedec 2 6 dienoyl CoA + H2O  (cytosol)
   Genes: HDIOOA_03963

26. 3 hydroxyacyl CoA dehydratase  3 hydroxy  4Z  decenyl CoA (ECOAH38)
   3 Hydroxy 4Z decenoyl CoA <=> 2 trans 4 cis decadienoyl CoA + H2O  (cytosol)
   Genes: HDIOOA_03963

27. 2 4 dienoyl CoA reductase (24DECOAR)
   2 trans 4 cis decadienoyl CoA + H+ + NADPH => Trans-Dec-2-enoyl-CoA + NADP+  (cytosol)
   Genes: HDIOOA_00890

28. Acyl CoA dehydrogenase  4 cis decenoyl CoA (ACOAD34f)
   FAD + 4 cis decenoyl CoA <=> FADH2 + 2 trans 4 cis decadienoyl CoA  (cytosol)
   Genes: HDIOOA_04850

29. Fatty acid  CoA ligase  tetradecenoate (FACOAL141), EC 6.2.1.3
   ATP + CoA + Tetradecenoate (n-C14:1) => AMP + Diphosphate + Tetradecenoyl-CoA (n-C14:1CoA)  (cytosol)
   Genes: HDIOOA_02354 or HDIOOA_03432

30. Fatty acid CoA ligase  octadecenoate transport via vectoral Co A coupling (FACOAL181d11tpp)
   ATP [cytosol] + CoA [cytosol] + H+ [periplasm] + Vaccenic acid [periplasm] => AMP [cytosol] + H+ [cytosol] + Diphosphate [cytosol] + Vaccenyl coenzyme A [cytosol]
   Genes: HDIOOA_02354 or HDIOOA_03432 or HDIOOA_04386

31. Palmitoyl Coenzyme A Hydrolase (HMR_0260)
   H2O + Vaccenyl coenzyme A => CoA + H+ + Vaccenic acid  (cytosol)

32. Fatty acid CoA ligase  petroselenic acid transport via vectoral Co A coupling (FACOAL181d6t2pp)
   ATP [cytosol] + CoA [cytosol] + H+ [periplasm] + Petroselaidic acid [periplasm] => AMP [cytosol] + H+ [cytosol] + Diphosphate [cytosol] + Petroselenic coenzyme A [cytosol]
   Genes: HDIOOA_02354 or HDIOOA_03432 or HDIOOA_04386

33. Fatty acid CoA ligase  linoleic acid transport via vectoral Co A coupling (FACOAL182t2pp)
   ATP [cytosol] + CoA [cytosol] + H+ [periplasm] + Linoleic acid (all cis C18:2) n-6 [periplasm] => AMP [cytosol] + H+ [cytosol] + Linoleic coenzyme A [cytosol] + Diphosphate [cytosol]
   Genes: HDIOOA_02354 or HDIOOA_03432 or HDIOOA_04386

34. Linoleoyl-CoA hydrolase (18:2(9Z,12Z)) (FACOAE1829Z12Z), EC 3.1.2.2
   H2O + Linoleic coenzyme A => CoA + H+ + Linoleic acid (all cis C18:2) n-6  (cytosol)

35. Fatty acid  CoA ligase  pentanoate (FACOAL50i)
   ATP + CoA + Pentanoate => AMP + Diphosphate + Pentanoyl-CoA  (cytosol)
   Genes: HDIOOA_02354 or HDIOOA_03432

36. Fatty acid  CoA ligase  hexanoate (FACOAL60i)
   ATP + CoA + Hexanoate (n-C6:0) => AMP + Hexanoyl-CoA (n-C6:0CoA) + Diphosphate  (cytosol)
   Genes: HDIOOA_02354 or HDIOOA_03432

37. Fatty acid  CoA ligase  heptanoate transport via vectoral Co A coupling (FACOAL70t2pp)
   ATP [cytosol] + CoA [cytosol] + H+ [periplasm] + Heptanoate [periplasm] => AMP [cytosol] + H+ [cytosol] + Heptanoyl-COA [cytosol] + Diphosphate [cytosol]
   Genes: HDIOOA_02354 or HDIOOA_03432 or HDIOOA_04386

38. Acyl CoA dehydrogenase  heptanoyl CoA (ACOAD10f)
   FAD + Heptanoyl-COA <=> FADH2 + Hep 2 enoyl CoA  (cytosol)
   Genes: HDIOOA_04850

39. 3 hydroxyacyl CoA dehydratase  3 hydroxyheptanoyl CoA (ECOAH14)
   H2O + Hep 2 enoyl CoA <=> 3 Hydroxyheptanoyl CoA  (cytosol)
   Genes: HDIOOA_03963

40. 3 hydroxyacyl CoA dehydrogenase   3 oxoheptaryl CoA (HACD10i)
   3 Hydroxyheptanoyl CoA + NAD+ => 3 oxoheptanoyl CoA + H+ + NADH  (cytosol)
   Genes: HDIOOA_01010

41. Acetyl CoA C acyltransferase  3 oxoheptaryl CoA (KAT10)
   3 oxoheptanoyl CoA + CoA => Acetyl-CoA + Pentanoyl-CoA  (cytosol)
   Genes: HDIOOA_02533

42. Fatty acid synthase  n C80   lumped reaction (FAS80_L), EC 2.3.1.85
   Acetyl-CoA + 8 H+ + 3 Malonyl CoA + 6 NADPH => 3 CO2 + 4 CoA + 2 H2O + 6 NADP+ + Octanoate (n-C8:0)  (cytosol)
   Genes: HDIOOA_03725 or HDIOOA_03813

43. Fatty acid synthase  n C100 (FAS100), EC 2.3.1.85
   3 H+ + Malonyl CoA + 2 NADPH + Octanoate (n-C8:0) => CO2 + CoA + Decanoate (n-C10:0) + H2O + 2 NADP+  (cytosol)
   Genes: HDIOOA_03725 or HDIOOA_03813

44. Fatty acid synthase  n C120 (FAS120), EC 2.3.1.85
   Decanoate (n-C10:0) + 3 H+ + Malonyl CoA + 2 NADPH => CO2 + CoA + Dodecanoate (n-C12:0) + H2O + 2 NADP+  (cytosol)
   Genes: HDIOOA_03725 or HDIOOA_03813

45. Fatty acid synthase  n C140 (FAS140), EC 2.3.1.85
   Dodecanoate (n-C12:0) + 3 H+ + Malonyl CoA + 2 NADPH => CO2 + CoA + H2O + 2 NADP+ + Tetradecanoate (n-C14:0)  (cytosol)
   Genes: HDIOOA_03725 or HDIOOA_03813

46. Fatty acid oxidation (tetradecanoate) (FAO1)
   ATP + 7 CoA + 6 FAD + 6 H2O + 6 NAD+ + Tetradecanoate (n-C14:0) => 7 Acetyl-CoA + AMP + 6 FADH2 + 6 H+ + 6 NADH + Diphosphate  (cytosol)
   Genes: HDIOOA_00301 and HDIOOA_02845

47. Fatty acid synthase  n C160 (FAS160), EC 2.3.1.85
   3 H+ + Malonyl CoA + 2 NADPH + Tetradecanoate (n-C14:0) => CO2 + CoA + H2O + Hexadecanoate (n-C16:0) + 2 NADP+  (cytosol)
   Genes: HDIOOA_03725 or HDIOOA_03813

48. Fatty acid oxidation (n-C16:0) (FAO2)
   ATP + 8 CoA + 7 FAD + 7 H2O + Hexadecanoate (n-C16:0) + 7 NAD+ => 8 Acetyl-CoA + AMP + 7 FADH2 + 7 H+ + 7 NADH + Diphosphate  (cytosol)
   Genes: HDIOOA_00301 and HDIOOA_02845

49. Fatty acid synthase  n C180 (FAS180), EC 2.3.1.85
   3 H+ + Hexadecanoate (n-C16:0) + Malonyl CoA + 2 NADPH => CO2 + CoA + H2O + 2 NADP+ + Octadecanoate (n-C18:0)  (cytosol)
   Genes: HDIOOA_03725 or HDIOOA_03813

50. Fatty acid oxidation (octadecanoate) (FAO3)
   ATP + 9 CoA + 8 FAD + 8 H2O + 8 NAD+ + Octadecanoate (n-C18:0) => 9 Acetyl-CoA + AMP + 8 FADH2 + 8 H+ + 8 NADH + Diphosphate  (cytosol)
   Genes: HDIOOA_00301 and HDIOOA_02845

51. Fatty acid synthase  n C181 (FAS181)
   4 H+ + Hexadecanoate (n-C16:0) + Malonyl CoA + 3 NADPH + O2 => CO2 + CoA + 3 H2O + 3 NADP+ + Octadecenoate (n-C18:1)  (cytosol)
   Genes: HDIOOA_03813

52. FAO10
   ATP + 9 CoA + 7 FAD + 8 H2O + 8 NAD+ + Octadecenoate (n-C18:1) => 9 Acetyl-CoA + AMP + 7 FADH2 + 8 H+ + 8 NADH + Diphosphate  (cytosol)
   Genes: HDIOOA_00301 and HDIOOA_02845

53. Fatty acid synthase  n C161 (FAS161)
   4 H+ + Malonyl CoA + 3 NADPH + O2 + Tetradecanoate (n-C14:0) => CO2 + CoA + 3 H2O + Hexadecenoate (n-C16:1) + 3 NADP+  (cytosol)
   Genes: HDIOOA_03813

54. FAO11
   ATP + 8 CoA + 6 FAD + 7 H2O + Hexadecenoate (n-C16:1) + 7 NAD+ => 8 Acetyl-CoA + AMP + 6 FADH2 + 7 H+ + 7 NADH + Diphosphate  (cytosol)
   Genes: HDIOOA_00301 and HDIOOA_02845

55. Long-Chain-Fatty-Acid Coenzyme A Ligase (HMR_0188)
   ATP + CoA + Dodecanoate (n-C12:0) => AMP + Dodecanoyl-CoA (n-C12:0CoA) + Diphosphate  (cytosol)
   Genes: HDIOOA_02354 or HDIOOA_03432

56. Fatty acid CoA thioesterase  heptanoate (FACOAE70)
   H2O + Heptanoyl-COA => CoA + H+ + Heptanoate  (cytosol)

57. Acyl-CoA synthetase (7:0) (FACOAL_70_c)
   ATP + CoA + Heptanoate => AMP + Heptanoyl-COA + Diphosphate  (cytosol)
   Genes: HDIOOA_02354 or HDIOOA_03432 or HDIOOA_03871

58. Fatty acid  CoA ligase  nonanoic acid transport via vectoral Co A coupling (FACOAL90t2pp)
   ATP [cytosol] + CoA [cytosol] + H+ [periplasm] + Nonanoate [periplasm] => AMP [cytosol] + H+ [cytosol] + Nonanoyl CoA [cytosol] + Diphosphate [cytosol]
   Genes: HDIOOA_02354 or HDIOOA_03432 or HDIOOA_04386

59. Acyl CoA dehydrogenase  nonanoyl CoA (ACOAD11f)
   FAD + Nonanoyl CoA <=> FADH2 + Nona 2 enoyl CoA  (cytosol)
   Genes: HDIOOA_04850

60. 3 hydroxyacyl CoA dehydratase  3 hydroxynonanoyl CoA (ECOAH15)
   H2O + Nona 2 enoyl CoA <=> 3 Hydroxynonanoyl CoA  (cytosol)
   Genes: HDIOOA_03963

61. 3 hydroxyacyl CoA dehydrogenase  3 oxononaryl CoA (HACD11i)
   3 Hydroxynonanoyl CoA + NAD+ => 3 Oxononanoyl CoA + H+ + NADH  (cytosol)
   Genes: HDIOOA_01010

62. Acetyl CoA C acyltransferase  3 oxononaryl CoA (KAT11)
   3 Oxononanoyl CoA + CoA => Acetyl-CoA + Heptanoyl-COA  (cytosol)
   Genes: HDIOOA_02533

63. Fatty acid CoA thioesterase  nonanoate (FACOAE90)
   H2O + Nonanoyl CoA => CoA + H+ + Nonanoate  (cytosol)

64. Fatty acid  CoA ligase  nonanoic acid (FACOAL90i)
   ATP + CoA + Nonanoate => AMP + Nonanoyl CoA + Diphosphate  (cytosol)
   Genes: HDIOOA_02354 or HDIOOA_03432

65. Fatty acid  CoA ligase  Phenyl decanoate transport via vectoral Co A coupling (FACOALP100t2pp)
   ATP [cytosol] + CoA [cytosol] + H+ [periplasm] + 10 Phenyldecanoic acid [periplasm] => AMP [cytosol] + H+ [cytosol] + Phenyl Decanoyl CoA Phe C100CoA [cytosol] + Diphosphate [cytosol]
   Genes: HDIOOA_02354 or HDIOOA_03432 or HDIOOA_04386

66. Acyl CoA dehydrogenase  Phenyldecanoyl CoA (ACOAD12f)
   FAD + Phenyl Decanoyl CoA Phe C100CoA <=> FADH2 + Phenyl deca 2 enoyl CoA  (cytosol)
   Genes: HDIOOA_03817 or HDIOOA_04850

67. 3 hydroxyacyl CoA dehydratase  3 hydroxyphenyldecanoyl CoA (ECOAH16)
   H2O + Phenyl deca 2 enoyl CoA <=> 3 Hydroxyphenyldecanoyl CoA  (cytosol)
   Genes: HDIOOA_03963

68. 3 hydroxyacyl CoA dehydrogenase  3 oxophenydecanoyl CoA (HACD12i)
   3 Hydroxyphenyldecanoyl CoA + NAD+ => 3 Oxophenyldecanoyl CoA + H+ + NADH  (cytosol)

69. Fatty acid  CoA ligase  Phenyl pentanoate transport via vectoral Co A coupling (FACOALP50t2pp)
   ATP [cytosol] + CoA [cytosol] + H+ [periplasm] + 5 phenylvaleric acid [periplasm] => AMP [cytosol] + H+ [cytosol] + Diphosphate [cytosol] + Phenyl Pentanoyl CoA Phe C50CoA [cytosol]
   Genes: HDIOOA_02354 or HDIOOA_03432 or HDIOOA_04386

70. Acyl CoA dehydrogenase  Phenylpentanoyl CoA (ACOAD17f)
   FAD + Phenyl Pentanoyl CoA Phe C50CoA <=> FADH2 + Phenyl pent 2 enoyl CoA  (cytosol)
   Genes: HDIOOA_03817 or HDIOOA_04850

71. 3 hydroxyacyl CoA dehydratase  3 hydroxyphenylpentanoyl CoA (ECOAH21)
   H2O + Phenyl pent 2 enoyl CoA <=> 3 Hydroxyphenylpentanoyl CoA  (cytosol)
   Genes: HDIOOA_03963

72. 3 hydroxyacyl CoA dehydrogenase  3 oxophenypentanoyl CoA (HACD17i)
   3 Hydroxyphenylpentanoyl CoA + NAD+ => 3 Oxophenylpentanoyl CoA + H+ + NADH  (cytosol)

73. Acetyl CoA C acyltransferase  3 oxophenylpentaoyl CoA (KAT17)
   3 Oxophenylpentanoyl CoA + CoA => Acetyl-CoA + 3 Phenyl propionyl CoA Phe C30 CoA  (cytosol)

74. Acyl CoA dehydrogenase  Phenylpropionyl CoA (ACOAD19f)
   FAD + 3 Phenyl propionyl CoA Phe C30 CoA <=> FADH2 + Cinnamoyl CoA  (cytosol)
   Genes: HDIOOA_03817 or HDIOOA_04850

75. Cinnamoyl CoA Hydrolase (CINNMCOAH)
   Cinnamoyl CoA + H2O => Trans-Cinnamate + CoA + H+  (cytosol)

76. Fatty acid  CoA ligase  Phenyl hexanoate transport via vectoral Co A coupling (FACOALP60t2pp)
   ATP [cytosol] + CoA [cytosol] + H+ [periplasm] + 6 Phenylhexanoic acid [periplasm] => AMP [cytosol] + H+ [cytosol] + Phenyl Hexanoyl CoA Phe C160CoA [cytosol] + Diphosphate [cytosol]
   Genes: HDIOOA_02354 or HDIOOA_03432 or HDIOOA_04386

77. Acyl CoA dehydrogenase  Phenylhexanoyl CoA (ACOAD16f)
   FAD + Phenyl Hexanoyl CoA Phe C160CoA <=> FADH2 + Phenyl hexa 2 enoyl CoA  (cytosol)
   Genes: HDIOOA_03817 or HDIOOA_04850

78. 3 hydroxyacyl CoA dehydratase  3 hydroxyphenylhexanoyl CoA (ECOAH20)
   H2O + Phenyl hexa 2 enoyl CoA <=> 3 Hydroxyphenylhexanoyl CoA  (cytosol)
   Genes: HDIOOA_03963

79. 3 hydroxyacyl CoA dehydrogenase  3 oxophenyhexanoyl CoA (HACD16i)
   3 Hydroxyphenylhexanoyl CoA + NAD+ => 3 Oxophenylhexanoyl CoA + H+ + NADH  (cytosol)

80. Acetyl CoA C acyltransferase  3 oxophenylhexanoyl CoA (KAT16)
   3 Oxophenylhexanoyl CoA + CoA => Acetyl-CoA + 4 Phenyl butyryl CoA Phe C4CoA  (cytosol)

81. Acyl CoA dehydrogenase  Phenylbutyryl CoA (ACOAD18f)
   FAD + 4 Phenyl butyryl CoA Phe C4CoA <=> FADH2 + 4 Phenyl but 2 enoyl CoA  (cytosol)
   Genes: HDIOOA_03817 or HDIOOA_04850

82. 3 hydroxyacyl CoA dehydratase  3 hydroxyphenylbutyryl CoA (ECOAH22)
   H2O + 4 Phenyl but 2 enoyl CoA <=> 3 Hydroxyphenylbutanoyl CoA  (cytosol)
   Genes: HDIOOA_03963

83. 3 hydroxyacyl CoA dehydrogenase  3 oxophenybutyryl CoA (HACD18i)
   3 Hydroxyphenylbutanoyl CoA + NAD+ => 3 Oxophenylbutanoyl CoA + H+ + NADH  (cytosol)

84. Acetyl CoA C acyltransferase  3 oxophenylbutyryl CoA (KAT18)
   3 Oxophenylbutanoyl CoA + CoA => Acetyl-CoA + Phenylacetyl-CoA  (cytosol)

85. Fatty acid  CoA ligase  Phenyl heptanoate transport via vectoral Co A coupling (FACOALP70t2pp)
   ATP [cytosol] + CoA [cytosol] + H+ [periplasm] + 7 Phenylheptanoic acid [periplasm] => AMP [cytosol] + H+ [cytosol] + Phenyl Heptanoyl CoA Phe C70CoA [cytosol] + Diphosphate [cytosol]
   Genes: HDIOOA_02354 or HDIOOA_03432 or HDIOOA_04386

86. Acyl CoA dehydrogenase  Phenylheptanoyl CoA (ACOAD15f)
   FAD + Phenyl Heptanoyl CoA Phe C70CoA <=> FADH2 + Phenyl hepta 2 enoyl CoA  (cytosol)
   Genes: HDIOOA_03817 or HDIOOA_04850

87. 3 hydroxyacyl CoA dehydratase  3 hydroxyphenylheptanoyl CoA (ECOAH19)
   H2O + Phenyl hepta 2 enoyl CoA <=> 3 Hydroxyphenylheptanoyl CoA  (cytosol)
   Genes: HDIOOA_03963

88. 3 hydroxyacyl CoA dehydrogenase  3 oxophenyheptanoyl CoA (HACD15i)
   3 Hydroxyphenylheptanoyl CoA + NAD+ => 3 Oxophenylheptanoyl CoA + H+ + NADH  (cytosol)

89. Fatty acid  CoA ligase  Phenyl octanoate transport via vectoral Co A coupling (FACOALP80t2pp)
   ATP [cytosol] + CoA [cytosol] + H+ [periplasm] + 8 Phenyloctanoic acid [periplasm] => AMP [cytosol] + H+ [cytosol] + Phenyl Octanoyl CoA Phe C80CoA [cytosol] + Diphosphate [cytosol]
   Genes: HDIOOA_02354 or HDIOOA_03432 or HDIOOA_04386

90. Acyl CoA dehydrogenase  Phenyloctanoyl CoA (ACOAD14f)
   FAD + Phenyl Octanoyl CoA Phe C80CoA <=> FADH2 + Phenyl octa 2 enoyl CoA  (cytosol)
   Genes: HDIOOA_03817 or HDIOOA_04850

91. 3 hydroxyacyl CoA dehydratase  3 hydroxyphenyloctanoyl CoA (ECOAH18)
   H2O + Phenyl octa 2 enoyl CoA <=> 3 Hydroxyphenyloctanoyl CoA  (cytosol)
   Genes: HDIOOA_03963

92. 3 hydroxyacyl CoA dehydrogenase  3 oxophenyoctanoyl CoA (HACD14i)
   3 Hydroxyphenyloctanoyl CoA + NAD+ => 3 Oxophenyloctanoyl CoA + H+ + NADH  (cytosol)

93. Fatty acid  CoA ligase  Phenyl nonanoate transport via vectoral Co A coupling (FACOALP90t2pp)
   ATP [cytosol] + CoA [cytosol] + H+ [periplasm] + 9 Phenylnonanoic acid [periplasm] => AMP [cytosol] + H+ [cytosol] + Phenyl nonanoyl CoA Phe C90CoA [cytosol] + Diphosphate [cytosol]
   Genes: HDIOOA_02354 or HDIOOA_03432 or HDIOOA_04386

94. Acyl CoA dehydrogenase  Phenylnonanoyl CoA (ACOAD13f)
   FAD + Phenyl nonanoyl CoA Phe C90CoA <=> FADH2 + Phenyl nona 2 enoyl CoA  (cytosol)
   Genes: HDIOOA_03817 or HDIOOA_04850

95. 3 hydroxyacyl CoA dehydratase  3 hydroxyphenylnonanoyl CoA (ECOAH17)
   H2O + Phenyl nona 2 enoyl CoA <=> 3 Hydroxyphenylnonanoyl CoA  (cytosol)
   Genes: HDIOOA_03963

96. 3 hydroxyacyl CoA dehydrogenase  3 oxophenynonanoyl CoA (HACD13i)
   3 Hydroxyphenylnonanoyl CoA + NAD+ => 3 Oxophenylnonanoyl CoA + H+ + NADH  (cytosol)

97. Fatty acid  CoA ligase  6 acetylthiohexanoate transport via vectoral Co A coupling (FACOALT60t2pp)
   6 acetylthiohexanoic acid [periplasm] + ATP [cytosol] + CoA [cytosol] + H+ [periplasm] => 6 Acetylthiohexanoyl CoA [cytosol] + AMP [cytosol] + H+ [cytosol] + Diphosphate [cytosol]
   Genes: HDIOOA_02354 or HDIOOA_03432 or HDIOOA_04386

98. Acyl CoA dehydrogenase  6 acetylthiohexanoyl CoA (ACOAD20f)
   FAD + 6 Acetylthiohexanoyl CoA <=> FADH2 + 6 acetylthiohex 2 enoyl CoA  (cytosol)
   Genes: HDIOOA_04850

99. 3 hydroxyacyl CoA dehydratase  3 hydroxy 6 acetylthiohexanoyl CoA (ECOAH23)
   6 acetylthiohex 2 enoyl CoA + H2O <=> 3 Hydroxy 6 acetylthiohexanoyl CoA  (cytosol)
   Genes: HDIOOA_03963

100. 3 hydroxyacyl CoA dehydrogenase  3 oxo 6acetylthiohexanoyl CoA (HACD19i)
   3 Hydroxy 6 acetylthiohexanoyl CoA + NAD+ => 3 Oxo 6 acetylthiohexanoyl CoA + H+ + NADH  (cytosol)
   Genes: HDIOOA_01010

101. Acetyl CoA C acyltransferase  3 oxo 6 acetylthiohexanoyl CoA (KAT19)
   3 Oxo 6 acetylthiohexanoyl CoA + CoA => 4 Acetylthiobutanoyl CoA + Acetyl-CoA  (cytosol)
   Genes: HDIOOA_02533

102. Acyl CoA dehydrogenase  4 acetylthiobutanoyl CoA (ACOAD21f)
   FAD + 4 Acetylthiobutanoyl CoA <=> FADH2 + 4 acetylthiobut 2 enoyl CoA  (cytosol)
   Genes: HDIOOA_04850

103. 3 hydroxyacyl CoA dehydratase  3 hydroxy 4 acetylthiobutanoyl CoA (ECOAH24)
   4 acetylthiobut 2 enoyl CoA + H2O <=> 3 Hydroxy 4 acetylthiobutanyl CoA  (cytosol)
   Genes: HDIOOA_03963

104. 3 hydroxyacyl CoA dehydrogenase  3 oxo  11Z  octadecenyl CoA (HACD20i)
   3 hydroxy 11Z octadecenyl CoA + NAD+ => 3 oxo 11Z octadecenyl CoA + H+ + NADH  (cytosol)
   Genes: HDIOOA_01010

105. Acetyl CoA C acyltransferase  cis hexadec 9 enoyl CoA (KAT20)
   3 oxo 11Z octadecenyl CoA + CoA => Acetyl-CoA + Hexadecenoyl-CoA (n-C16:1CoA)  (cytosol)
   Genes: HDIOOA_02533

106. 3 hydroxyacyl CoA dehydrogenase  3 oxo  9Z  hexadecenyl CoA (HACD21i)
   S 3 hydroxy 9Z hexadecenyl CoA + NAD+ => 3 oxo 9Z hexadecenyl CoA + H+ + NADH  (cytosol)
   Genes: HDIOOA_01010

107. Acetyl CoA C acyltransferase  cis tetradec 7 enoyl CoA (KAT21)
   3 oxo 9Z hexadecenyl CoA + CoA => Acetyl-CoA + Tetradecenoyl-CoA (n-C14:1CoA)  (cytosol)
   Genes: HDIOOA_02533

108. 3 hydroxyacyl CoA dehydrogenase  3 oxo  7Z  tetradecenyl CoA (HACD22i)
   S 3 hydroxy 7Z tetradecenyl CoA + NAD+ => 3 oxo 7Z tetradecenyl CoA + H+ + NADH  (cytosol)
   Genes: HDIOOA_01010

109. Acetyl CoA C acyltransferase  cis dodedec 5 enoyl CoA  C121d5 (KAT22)
   3 oxo 7Z tetradecenyl CoA + CoA => Acetyl-CoA + Cis dodedec 5 enoyl CoA  (cytosol)
   Genes: HDIOOA_02533

110. 3 hydroxyacyl CoA dehydrogenase  3 oxo  5Z  dodedecenyl CoA (HACD23i)
   S 3 hydroxy 5Z dodedecenyl CoA + NAD+ => 3 oxo 5Z dodedecenyl CoA + H+ + NADH  (cytosol)
   Genes: HDIOOA_01010

111. Acetyl CoA C acyltransferase  cis dec 3 enoyl CoA  C101d3 (KAT23)
   CoA + 3 oxo 5Z dodedecenyl CoA => Acetyl-CoA + 1-decanoyl-CoA  (cytosol)
   Genes: HDIOOA_02533

112. Decenyl coa cis trans isomerization  cis dec 3 enoyl CoA (23CTI1)
   1-decanoyl-CoA => Trans-Dec-2-enoyl-CoA  (cytosol)

113. 3 hydroxyacyl CoA dehydrogenase  3 oxo  9Z  octadecenyl CoA (HACD24i)
   S 3 hydroxy 9Z octadecenyl CoA + NAD+ => 3 oxo 9Z octadecenyl CoA + H+ + NADH  (cytosol)
   Genes: HDIOOA_01010

114. Acetyl CoA C acyltransferase  cis hexadec 7 enoyl CoA (KAT24)
   3 oxo 9Z octadecenyl CoA + CoA => Acetyl-CoA + Cis hexadec 7 enoyl CoA  (cytosol)
   Genes: HDIOOA_02533

115. 3 hydroxyacyl CoA dehydrogenase  3 oxo  7Z  hexadecenyl CoA (HACD25i)
   S 3 hydroxy 7Z hexadecenyl CoA + NAD+ => 3 oxo 7Z hexadecenyl CoA + H+ + NADH  (cytosol)
   Genes: HDIOOA_01010

116. Acetyl CoA C acyltransferase  cis tetradec 5 enoyl CoA (KAT25)
   3 oxo 7Z hexadecenyl CoA + CoA => Acetyl-CoA + Cis tetradec 5 enoyl CoATetradecenoyl CoA n C141d5CoA  (cytosol)
   Genes: HDIOOA_02533

117. 3 hydroxyacyl CoA dehydrogenase  3 oxo  5Z  tetradecenyl CoA (HACD26i)
   3-hydroxy-(5Z)-dodecenoyl-CoA + NAD+ => 3 oxo 5Z tetradecenyl CoA + H+ + NADH  (cytosol)
   Genes: HDIOOA_01010

118. Acetyl CoA C acyltransferase  cis dodedec 3 enoyl CoA  C121d3 (KAT26)
   3 oxo 5Z tetradecenyl CoA + CoA => Acetyl-CoA + Cis dodedec 3 enoyl CoAdodedecenoyl CoA n C121d3CoA  (cytosol)
   Genes: HDIOOA_02533

119. Dodecenyl coa cis trans isomerization  cis dodec 3 enoyl CoA (23CTI2)
   Cis dodedec 3 enoyl CoAdodedecenoyl CoA n C121d3CoA => Trans-Dodec-2-enoyl-CoA  (cytosol)

120. 3 hydroxyacyl CoA dehydrogenase  3 oxo  6Z  octadecenyl CoA (HACD27i)
   S 3 hydroxy 6Z octadecenyl CoA + NAD+ => 3 oxo 6Z octadecenyl CoA + H+ + NADH  (cytosol)
   Genes: HDIOOA_01010

121. Acetyl CoA C acyltransferase  cis hexadec 4 enoyl CoA (KAT27)
   3 oxo 6Z octadecenyl CoA + CoA => Acetyl-CoA + Cis hexadec 4 enoyl CoA  (cytosol)
   Genes: HDIOOA_02533

122. 3 hydroxyacyl CoA dehydrogenase  3 oxo  4Z  hexadecenyl CoA (HACD28i)
   S 3 hydroxy 4Z hexadecenyl CoA + NAD+ => 3 oxo 4Z hexadecenyl CoA + H+ + NADH  (cytosol)
   Genes: HDIOOA_01010

123. Acetyl CoA C acyltransferase  cis tetradec 2 enoyl CoA (KAT28)
   3 oxo 4Z hexadecenyl CoA + CoA => Acetyl-CoA + Cis tetradec 2 enoyl CoATetradecenoyl CoA n C141 2Z CoA  (cytosol)
   Genes: HDIOOA_02533

124. Cis trans enoyl CoA isomerase  cis tetradec 2 enoyl CoA (CTI1)
   Cis tetradec 2 enoyl CoATetradecenoyl CoA n C141 2Z CoA <=> Trans-Tetradec-2-enoyl-CoA  (cytosol)

125. 3 hydroxyacyl CoA dehydrogenase  3 oxo  9Z 12Z  octadec dienyl CoA (HACD29i)
   S 3 hydroxy 9Z 12Z octadecedienyl CoA + NAD+ => 3 oxo 9Z 12Z octadec dienyl CoA + H+ + NADH  (cytosol)
   Genes: HDIOOA_01010

126. Acetyl CoA C acyltransferase  cis cis hexadec 7 10 dienoyl CoA (KAT29)
   3 oxo 9Z 12Z octadec dienyl CoA + CoA => Acetyl-CoA + Cis cis hexadec 7 10 dienoyl CoA  (cytosol)
   Genes: HDIOOA_02533

127. 3 hydroxyacyl CoA dehydrogenase  3 oxo  7Z 10Z  hexadec dienyl CoA (HACD30i)
   3-hydroxy-(7Z,10Z)-hexadecadienoyl-CoA + NAD+ => 3-oxo-(7Z,10Z)-hexadecadienoyl-CoA + H+ + NADH  (cytosol)
   Genes: HDIOOA_01010

128. Acetyl CoA C acyltransferase  cis cis tetradec 5 8 dienoyl CoA (KAT30)
   3-oxo-(7Z,10Z)-hexadecadienoyl-CoA + CoA => Acetyl-CoA + Cis cis tetradec 5 8 dienoyl CoA  (cytosol)
   Genes: HDIOOA_02533

129. 3 hydroxyacyl CoA dehydrogenase  3 oxo  5Z 8Z  tetradec dienyl CoA (HACD31i)
   S 3 hydroxy 5Z 8Z tetradecedienyl CoA + NAD+ => 3 oxo 5Z 8Z tetradec dienyl CoA + H+ + NADH  (cytosol)
   Genes: HDIOOA_01010

130. Acetyl CoA C acyltransferase  cis cis dodedec 3 6 dienoyl CoA (KAT31)
   3 oxo 5Z 8Z tetradec dienyl CoA + CoA => Acetyl-CoA + Cis cis dodedec 3 6 dienoyl CoA  (cytosol)
   Genes: HDIOOA_02533

131. Cis trans isomerization  cis trans isomerization  3Z 6Z dodec dienoyl CoA (23CTI3)
   Cis cis dodedec 3 6 dienoyl CoA => Trans cis dodedec 2 6 dienoyl CoA  (cytosol)

132. 3 hydroxyacyl CoA dehydrogenase  3 oxo  6Z  dodedecenyl CoA (HACD32i)
   S 3 hydroxy 6Z dodedecenyl CoA + NAD+ => 3 oxo 6Z dodedecenyl CoA + H+ + NADH  (cytosol)
   Genes: HDIOOA_01010

133. Acetyl CoA C acyltransferase  4 cis decenoyl CoA (KAT32)
   3 oxo 6Z dodedecenyl CoA + CoA => Acetyl-CoA + 4 cis decenoyl CoA  (cytosol)
   Genes: HDIOOA_02533

134. 3 hydroxyacyl CoA dehydrogenase  3 oxo  4Z  decenyl CoA (HACD33i)
   3 Hydroxy 4Z decenoyl CoA + NAD+ => 3 oxo 4Z decenoyl CoA + H+ + NADH  (cytosol)
   Genes: HDIOOA_01010

135. Malonyl-CoA Decarboxylase cytoplasmic (MCD), EC 4.1.1.9
   H+ + Malonyl CoA => Acetyl-CoA + CO2  (cytosol)
   Genes: HDIOOA_04846

Genes: HDIOOA_00890, HDIOOA_04850, HDIOOA_03817, HDIOOA_03963, HDIOOA_02354, HDIOOA_03432, HDIOOA_04386, HDIOOA_03871, HDIOOA_00301, HDIOOA_02845, HDIOOA_03725, HDIOOA_03813, HDIOOA_01010, HDIOOA_02533, HDIOOA_04846